A KEGG organism pathway
Organism: Scomber japonicus (chub mackerel) (Eukaryotes > Animals > Fishes > other Teleostei) (part 6 of 14)
The steps and any description are KEGG's general ones. This genome's genes are matched to them by orthology.

[Reaction sequence 92 (genes listed for only part of it)]
Step 2: 7alpha-Hydroxycholesterol <=> 7alpha-Hydroxycholest-4-en-3-one. 7alpha-Hydroxycholesterol + NAD+ <=> 7alpha-Hydroxycholest-4-en-3-one + NADH + H+ (R04263, EC 1.1.1.181). Catalysed by cholest-5-ene-3beta,7alpha-diol 3beta-dehydrogenase: hsd3b7 (128378938).
Step 3: 7alpha-Hydroxycholest-4-en-3-one <=> 4-Cholesten-7alpha,12alpha-diol-3-one. 7alpha-Hydroxycholest-4-en-3-one + [Reduced NADPH---hemoprotein reductase] + Oxygen <=> 4-Cholesten-7alpha,12alpha-diol-3-one + [Oxidized NADPH---hemoprotein reductase] + H2O (R04826, EC 1.14.14.139). Catalysed by sterol 12-alpha-hydroxylase: 128368941.
Step 4: 4-Cholesten-7alpha,12alpha-diol-3-one <=> 7alpha,12alpha-Dihydroxy-5beta-cholestan-3-one. 7alpha,12alpha-Dihydroxy-5beta-cholestan-3-one + NADP+ <=> 4-Cholesten-7alpha,12alpha-diol-3-one + NADPH + H+ (R04823, EC 1.3.1.3). Catalysed by 3-oxo-5-beta-steroid 4-dehydrogenase: 128359071, 128385268.
Step 5: 7alpha,12alpha-Dihydroxy-5beta-cholestan-3-one <=> 3alpha,7alpha,12alpha-Trihydroxy-5beta-cholestane. Reaction R04824 or R04825. No gene is listed for this step.
Step 6: 3alpha,7alpha,12alpha-Trihydroxy-5beta-cholestane <=> 3alpha,7alpha,12alpha,26-Tetrahydroxy-5beta-cholestane. 3alpha,7alpha,12alpha-Trihydroxy-5beta-cholestane + Oxygen + 2 H+ + 2 Reduced adrenal ferredoxin <=> 3alpha,7alpha,12alpha,26-Tetrahydroxy-5beta-cholestane + H2O + 2 Oxidized adrenal ferredoxin (R04807, EC 1.14.15.15). Catalysed by cholestanetriol 26-monooxygenase: 128354620, 128367942, 128368386.
Step 7: 3alpha,7alpha,12alpha,26-Tetrahydroxy-5beta-cholestane <=> 3alpha,7alpha,12alpha-Trihydroxy-5beta-cholestan-26-al (R08759, EC 1.14.15.15). Catalysed by cholestanetriol 26-monooxygenase: 128354620, 128367942, 128368386.
Step 8: 3alpha,7alpha,12alpha-Trihydroxy-5beta-cholestan-26-al <=> 3alpha,7alpha,12alpha-Trihydroxy-5beta-cholestanoate. 3alpha,7alpha,12alpha-Trihydroxy-5beta-cholestan-26-al + Oxygen + 2 H+ + 2 Reduced adrenal ferredoxin <=> 3alpha,7alpha,12alpha-Trihydroxy-5beta-cholestanoate + H2O + 2 Oxidized adrenal ferredoxin (R08761, EC 1.14.15.15). Catalysed by cholestanetriol 26-monooxygenase: 128354620, 128367942, 128368386.
Step 9: 3alpha,7alpha,12alpha-Trihydroxy-5beta-cholestanoate <=> (25R)-3alpha,7alpha,12alpha-Trihydroxy-5beta-cholestan-26-oyl-CoA. Reaction R08733. No gene is listed for this step.
Step 10: (25R)-3alpha,7alpha,12alpha-Trihydroxy-5beta-cholestan-26-oyl-CoA <=> (25S)-3alpha,7alpha,12alpha-Trihydroxy-5beta-cholestan-26-oyl-CoA (R08734, EC 5.1.99.4). Catalysed by alpha-methylacyl-CoA racemase: amacr (128380367).
Step 11: (25S)-3alpha,7alpha,12alpha-Trihydroxy-5beta-cholestan-26-oyl-CoA <=> (24E)-3alpha,7alpha,12alpha-Trihydroxy-5beta-cholest-24-enoyl-CoA. Reaction R08735. No gene is listed for this step.
Step 12: (24E)-3alpha,7alpha,12alpha-Trihydroxy-5beta-cholest-24-enoyl-CoA <=> (24R,25R)-3alpha,7alpha,12alpha,24-Tetrahydroxy-5beta-cholestanoyl-CoA. (24R,25R)-3alpha,7alpha,12alpha,24-Tetrahydroxy-5beta-cholestanoyl-CoA <=> (24E)-3alpha,7alpha,12alpha-Trihydroxy-5beta-cholest-24-enoyl-CoA + H2O (R04813, EC 4.2.1.107). Catalysed by (3R)-3-hydroxyacyl-CoA dehydrogenase / 3a,7a,12a-trihydroxy-5b-cholest-24-enoyl-CoA hydratase / enoyl-CoA hydratase 2: hsd17b4.
Step 13: (24R,25R)-3alpha,7alpha,12alpha,24-Tetrahydroxy-5beta-cholestanoyl-CoA <=> 3alpha,7alpha,12alpha-Trihydroxy-5beta-24-oxocholestanoyl-CoA. (24R,25R)-3alpha,7alpha,12alpha,24-Tetrahydroxy-5beta-cholestanoyl-CoA + NAD+ <=> 3alpha,7alpha,12alpha-Trihydroxy-5beta-24-oxocholestanoyl-CoA + NADH + H+ (R04812, EC 1.1.1.-). Catalysed by (3R)-3-hydroxyacyl-CoA dehydrogenase / 3a,7a,12a-trihydroxy-5b-cholest-24-enoyl-CoA hydratase / enoyl-CoA hydratase 2: hsd17b4.
Step 14: 3alpha,7alpha,12alpha-Trihydroxy-5beta-24-oxocholestanoyl-CoA <=> Choloyl-CoA. Propanoyl-CoA + Choloyl-CoA <=> CoA + 3alpha,7alpha,12alpha-Trihydroxy-5beta-24-oxocholestanoyl-CoA (R03719, EC 2.3.1.176). Catalysed by sterol carrier protein 2: scp2a.
Step 15: Choloyl-CoA <=> Cholic acid. Choloyl-CoA + H2O <=> Cholic acid + CoA (R07296, EC 3.1.2.27). Catalysed by bile acid-CoA:amino acid N-acyltransferase: 128356051; acyl-CoA thioesterase 8: acot8 (128355607).
Step 16: From the product of step 2: 7alpha-Hydroxycholest-4-en-3-one <=> 7alpha-Hydroxy-5beta-cholestan-3-one. 7alpha-Hydroxy-5beta-cholestan-3-one + NADP+ <=> 7alpha-Hydroxycholest-4-en-3-one + NADPH + H+ (R04817, EC 1.3.1.3). Catalysed by 3-oxo-5-beta-steroid 4-dehydrogenase: 128359071, 128385268.
Step 17: 7alpha-Hydroxy-5beta-cholestan-3-one <=> 3alpha,7alpha-Dihydroxy-5beta-cholestane. Reaction R04818 or R04819. No gene is listed for this step.
Step 18: 3alpha,7alpha-Dihydroxy-5beta-cholestane <=> 3alpha,7alpha,26-Trihydroxy-5beta-cholestane. 3alpha,7alpha-Dihydroxy-5beta-cholestane + Oxygen + 2 H+ + 2 Reduced adrenal ferredoxin <=> 3alpha,7alpha,26-Trihydroxy-5beta-cholestane + H2O + 2 Oxidized adrenal ferredoxin (R04806, EC 1.14.15.15). Catalysed by cholestanetriol 26-monooxygenase: 128354620, 128367942, 128368386.
Step 19: 3alpha,7alpha,26-Trihydroxy-5beta-cholestane <=> 3alpha,7alpha-Dihydroxy-5beta-cholestan-26-al (R08758, EC 1.14.15.15). Catalysed by cholestanetriol 26-monooxygenase: 128354620, 128367942, 128368386.
Step 20: 3alpha,7alpha-Dihydroxy-5beta-cholestan-26-al <=> 3alpha,7alpha-Dihydroxy-5beta-cholestanate. 3alpha,7alpha-Dihydroxy-5beta-cholestan-26-al + Oxygen + 2 H+ + 2 Reduced adrenal ferredoxin <=> 3alpha,7alpha-Dihydroxy-5beta-cholestanate + H2O + 2 Oxidized adrenal ferredoxin (R08760, EC 1.14.15.15). Catalysed by cholestanetriol 26-monooxygenase: 128354620, 128367942, 128368386.
Step 21: 3alpha,7alpha-Dihydroxy-5beta-cholestanate <=> (25R)-3alpha,7alpha-Dihydroxy-5beta-cholestanoyl-CoA. Reaction R08738. No gene is listed for this step.
Step 22: (25R)-3alpha,7alpha-Dihydroxy-5beta-cholestanoyl-CoA <=> (25S)-3alpha,7alpha-Dihydroxy-5beta-cholestanoyl-CoA (R08739, EC 5.1.99.4). Catalysed by alpha-methylacyl-CoA racemase: amacr.
Step 23: (25S)-3alpha,7alpha-Dihydroxy-5beta-cholestanoyl-CoA <=> (24E)-3alpha,7alpha-Dihydroxy-5beta-cholest-24-enoyl-CoA. Reaction R08740. No gene is listed for this step.
Step 24: (24E)-3alpha,7alpha-Dihydroxy-5beta-cholest-24-enoyl-CoA <=> (24R,25R)-3alpha,7alpha,24-Trihydroxy-5beta-cholestanoyl-CoA. (24E)-3alpha,7alpha-Dihydroxy-5beta-cholest-24-enoyl-CoA + H2O <=> (24R,25R)-3alpha,7alpha,24-Trihydroxy-5beta-cholestanoyl-CoA (R04809, EC 4.2.1.107). Catalysed by (3R)-3-hydroxyacyl-CoA dehydrogenase / 3a,7a,12a-trihydroxy-5b-cholest-24-enoyl-CoA hydratase / enoyl-CoA hydratase 2: hsd17b4.
Step 25: (24R,25R)-3alpha,7alpha,24-Trihydroxy-5beta-cholestanoyl-CoA <=> 3alpha,7alpha-Dihydroxy-5beta-24-oxocholestanoyl-CoA. (24R,25R)-3alpha,7alpha,24-Trihydroxy-5beta-cholestanoyl-CoA + NAD+ <=> 3alpha,7alpha-Dihydroxy-5beta-24-oxocholestanoyl-CoA + NADH + H+ (R04810, EC 1.1.1.-). Catalysed by (3R)-3-hydroxyacyl-CoA dehydrogenase / 3a,7a,12a-trihydroxy-5b-cholest-24-enoyl-CoA hydratase / enoyl-CoA hydratase 2: hsd17b4.
Step 26: 3alpha,7alpha-Dihydroxy-5beta-24-oxocholestanoyl-CoA <=> Chenodeoxycholoyl-CoA. Propanoyl-CoA + Chenodeoxycholoyl-CoA <=> CoA + 3alpha,7alpha-Dihydroxy-5beta-24-oxocholestanoyl-CoA (R04811, EC 2.3.1.176). Catalysed by sterol carrier protein 2: scp2a.
Step 27: Chenodeoxycholoyl-CoA <=> Chenodeoxycholate. Chenodeoxycholate + CoA <=> Chenodeoxycholoyl-CoA + H2O (R03974, EC 3.1.2.27). Catalysed by bile acid-CoA:amino acid N-acyltransferase: 128356051; acyl-CoA thioesterase 8: acot8.

[Reaction sequence 93 (genes listed for only part of it)]
Step 1: Dolichyl phosphate D-mannose + [Protein]-L-serine <=> (Man)1 (Ser/Thr)1. Dolichyl phosphate D-mannose + [Protein]-L-serine <=> Dolichyl phosphate + G13027 (R07620, EC 2.4.1.109). Catalysed by dolichyl-phosphate-mannose-protein mannosyltransferase: pomt1 (128364101), pomt2 (128375260).
Step 2: (Man)1 (Ser/Thr)1 <=> (GlcNAc)1 (Man)1 (Ser/Thr)1. UDP-N-acetyl-D-glucosamine + G13027 <=> UDP + G13087 (R11407, EC 2.4.1.312). Catalysed by protein O-mannose beta-1,4-N-acetylglucosaminyltransferase: pomgnt2 (128366355).
Step 3: (GlcNAc)1 (Man)1 (Ser/Thr)1 <=> O-mannose core M3. G13087 + UDP-N-acetyl-D-galactosamine <=> O-mannose core M3 + UDP (R12292, EC 2.4.1.313). Catalysed by beta-1,3-N-acetylgalactosaminyltransferase 2: b3galnt2 (128372802).
Step 4: O-mannose core M3 <=> Phospho-core M3. O-mannose core M3 + ATP <=> Phospho-core M3 + ADP (R12293, EC 2.7.1.183). Catalysed by glycoprotein-mannosyl O6-kinase: pomk (128380283).
Step 5: New starting compound: CTP + D-Ribitol 5-phosphate <=> CDP-ribitol. Reaction R02921. No gene is listed for this step.
Step 6: CDP-ribitol + Phospho-core M3 <=> (GalNAc)1 (GlcNAc)1 (Man)1 (Rib-ol)1 (P)2 (Ser/Thr)1. Phospho-core M3 + CDP-ribitol <=> G13093 + CMP (R12294, EC 2.7.8.-). Catalysed by fukutin: fktn (128380339).
Step 7: (GalNAc)1 (GlcNAc)1 (Man)1 (Rib-ol)1 (P)2 (Ser/Thr)1 <=> (GalNAc)1 (GlcNAc)1 (Man)1 (Rib-ol)2 (P)3 (Ser/Thr)1. G13093 + CDP-ribitol <=> G13094 + CMP (R12295, EC 2.7.8.-). Catalysed by fukutin-related protein: fkrp (128360573).
Step 8: (GalNAc)1 (GlcNAc)1 (Man)1 (Rib-ol)2 (P)3 (Ser/Thr)1 <=> (GalNAc)1 (GlcNAc)1 (Man)1 (Rib-ol)2 (Xyl)1 (P)3 (Ser/Thr)1. UDP-D-xylose + G13094 <=> UDP + G13095 (R12244, EC 2.4.2.61). Catalysed by alpha-dystroglycan beta1,4-xylosyltransferase: rxylt1 (128358759).
Step 9: (GalNAc)1 (GlcNAc)1 (Man)1 (Rib-ol)2 (Xyl)1 (P)3 (Ser/Thr)1 <=> (GalNAc)1 (GlcA)1 (GlcNAc)1 (Man)1 (Rib-ol)2 (Xyl)1 (P)3 (Ser/Thr)1. G13095 + UDP-D-glucuronate <=> G13096 + UDP (R12296, EC 2.4.1.-). Catalysed by beta-1,4-glucuronyltransferase 1: b4gat1 (128383940).
Step 10: (GalNAc)1 (GlcA)1 (GlcNAc)1 (Man)1 (Rib-ol)2 (Xyl)1 (P)3 (Ser/Thr)1 <=> (GalNAc)1 (GlcA)1 (GlcNAc)1 (Man)1 (Rib-ol)2 (Xyl)2 (P)3 (Ser/Thr)1. G13096 + UDP-D-xylose <=> G13097 + UDP (R12297, EC 2.4.2.-). Catalysed by glycosyltransferase-like protein LARGE: 128353413.
Step 11: (GalNAc)1 (GlcA)1 (GlcNAc)1 (Man)1 (Rib-ol)2 (Xyl)2 (P)3 (Ser/Thr)1 <=> (GalNAc)1 (GlcA)2 (GlcNAc)1 (Man)1 (Rib-ol)2 (Xyl)2 (P)3 (Ser/Thr)1. G13097 + UDP-D-glucuronate <=> G13098 + UDP (R12298, EC 2.4.1.-). Catalysed by glycosyltransferase-like protein LARGE: 128353413.

[Reaction sequence 94 (genes listed for only part of it)]
Step 1: D-Ribulose 1,5-bisphosphate <=> 2-Phosphoglycolate + 3-Phospho-D-glycerate. Reaction R03140. No gene is listed for this step.
Step 2: 2-Phosphoglycolate <=> Glycolate. 2-Phosphoglycolate + H2O <=> Glycolate + Orthophosphate (R01334, EC 3.1.3.18). Catalysed by phosphoglycolate phosphatase: pgp (128380885).
Step 3: Glycolate + Oxygen <=> Glyoxylate + Hydrogen peroxide (R00475, EC 1.1.3.15). Catalysed by (S)-2-hydroxy-acid oxidase: hao2 (128367476), hao1 (128378979).
Step 4: Hydrogen peroxide => Oxygen. 2 Hydrogen peroxide <=> Oxygen + 2 H2O (R00009, EC 1.11.1.6). Catalysed by catalase: cat (128358289).
Step 5: From the product of step 3: Glyoxylate + L-Glutamate <=> 2-Oxoglutarate + Glycine. Glycine + 2-Oxoglutarate <=> Glyoxylate + L-Glutamate (R00372, EC 2.6.1.44). Catalysed by alanine-glyoxylate transaminase / (R)-3-amino-2-methylpropionate-pyruvate transaminase: 128380541, 128380545; alanine-glyoxylate transaminase / serine-glyoxylate transaminase / serine-pyruvate transaminase: agxta (128361682), agxtb (128368498).
- Alternative to step 5: Glyoxylate <=> Glycine. L-Alanine + Glyoxylate <=> Pyruvate + Glycine (R00369, EC 2.6.1.44). Catalysed by alanine-glyoxylate transaminase / (R)-3-amino-2-methylpropionate-pyruvate transaminase: 128380541, 128380545; alanine-glyoxylate transaminase / serine-glyoxylate transaminase / serine-pyruvate transaminase: agxta, agxtb.
Step 6: Glycine <=> L-Serine. Reaction R00945 (shmt2, 128356960, shmt1), as in step 1 of reaction sequence 38.
Step 7: L-Serine + Glyoxylate <=> Hydroxypyruvate + Glycine (R00588, EC 2.6.1.45). Catalysed by alanine-glyoxylate transaminase / serine-glyoxylate transaminase / serine-pyruvate transaminase: agxta, agxtb.
Step 8: Hydroxypyruvate <=> D-Glycerate. D-Glycerate + NAD+ <=> Hydroxypyruvate + NADH + H+ (R01388, EC 1.1.1.81). Catalysed by glyoxylate/hydroxypyruvate reductase: grhpra (128362521), grhprb (128377700). Alternatively: D-Glycerate + NADP+ <=> Hydroxypyruvate + NADPH + H+ (R01392, EC 1.1.1.79, 1.1.1.81). Catalysed by glyoxylate/hydroxypyruvate reductase: grhpra, grhprb.
Step 9: D-Glycerate <=> 3-Phospho-D-glycerate. Reaction R01514. No gene is listed for this step.
Step 10: From the product of step 7: Glycine <=> Ammonia. Reaction R01221 (gldc, dldh, amt, 128358684, gcshb), as in step 4 of reaction sequence 54.

[Reaction sequence 95 (genes listed for only part of it)]
Step 1: GTP <=> Formamidopyrimidine nucleoside triphosphate. Reaction R00428 (gch1, 128362252, gch2), as in step 1 of reaction sequence 30.
Step 2: Formamidopyrimidine nucleoside triphosphate <=> 2,5-Diaminopyrimidine nucleoside triphosphate. Reaction R05046 (gch1, 128362252, gch2), as in step 2 of reaction sequence 30.
Step 3: 2,5-Diaminopyrimidine nucleoside triphosphate <=> 2,5-Diamino-6-(5'-triphosphoryl-3',4'-trihydroxy-2'-oxopentyl)-amino-4-oxopyrimidine. Reaction R05048 (gch1, 128362252, gch2), as in step 3 of reaction sequence 30.
Step 4: 2,5-Diamino-6-(5'-triphosphoryl-3',4'-trihydroxy-2'-oxopentyl)-amino-4-oxopyrimidine <=> 7,8-Dihydroneopterin 3'-triphosphate. Reaction R04639 (gch1, 128362252, gch2), as in step 4 of reaction sequence 30.
Step 5: 7,8-Dihydroneopterin 3'-triphosphate <=> Dihydroneopterin phosphate. Reaction R04638. No gene is listed for this step.
Step 6: Dihydroneopterin phosphate <=> 7,8-Dihydroneopterin. Reaction R04621. No gene is listed for this step.
- Alternative to steps 5-6: 7,8-Dihydroneopterin 3'-triphosphate <=> 7,8-Dihydroneopterin. 7,8-Dihydroneopterin 3'-triphosphate + 3 H2O <=> 7,8-Dihydroneopterin + 3 Orthophosphate (R04620, EC 3.1.3.1). Catalysed by alkaline phosphatase: alpl (128355809), alp3 (128360322), 128361454, alpi.1 (128361465).
Step 7: 7,8-Dihydroneopterin <=> 6-(Hydroxymethyl)-7,8-dihydropterin. Reaction R03504. No gene is listed for this step.
Step 8: 6-(Hydroxymethyl)-7,8-dihydropterin <=> 6-Hydroxymethyl-7,8-dihydropterin diphosphate. Reaction R03503. No gene is listed for this step.
Step 9: From the product of step 7: 6-(Hydroxymethyl)-7,8-dihydropterin <=> Dihydropteroate. Reaction R03066. No gene is listed for this step.
Step 10: From the product of step 8: 6-Hydroxymethyl-7,8-dihydropterin diphosphate <=> Dihydropteroate. Reaction R03067. No gene is listed for this step.
Step 11: Dihydropteroate <=> Dihydrofolate. ATP + Dihydropteroate + L-Glutamate <=> ADP + Orthophosphate + Dihydrofolate (R02237, EC 6.3.2.17). Catalysed by folylpolyglutamate synthase: 128365158, fpgs (128380082).
Step 12: Dihydrofolate <=> Tetrahydrofolate. Tetrahydrofolate + NAD+ <=> Dihydrofolate + NADH + H+ (R00936, EC 1.5.1.3). Catalysed by dihydrofolate reductase: zgc:153031 (128359538), dhfr (128364780). Alternatively: Tetrahydrofolate + NADP+ <=> Dihydrofolate + NADPH + H+ (R00939, EC 1.5.1.3). Catalysed by dihydrofolate reductase: zgc:153031, dhfr.

[Reaction sequence 96 (genes listed for only part of it)]
Step 1: 1-Phosphatidyl-D-myo-inositol <=> (GlcNAc)1 (Ino-P)1. UDP-N-acetyl-D-glucosamine + 1-Phosphatidyl-D-myo-inositol <=> UDP + G00143 (R05916, EC 2.4.1.198). Catalysed by phosphatidylinositol N-acetylglucosaminyltransferase subunit A: piga (128368420); phosphatidylinositol N-acetylglucosaminyltransferase subunit H: pigh (128377401); phosphatidylinositol N-acetylglucosaminyltransferase subunit C: pigc (128361782); phosphatidylinositol N-acetylglucosaminyltransferase subunit P: pigp (128381521); dolichol phosphate-mannose biosynthesis regulatory protein: dpm2 (128379743); phosphatidylinositol N-acetylglucosaminyltransferase subunit Y: 128358914.
Step 2: (GlcNAc)1 (Ino-P)1 <=> (GlcN)1 (Ino-P)1. G00143 + H2O <=> G00144 + Acetate (R05917, EC 3.5.1.89). Catalysed by N-acetylglucosaminylphosphatidylinositol deacetylase: pigl (128370855).
Step 3: (GlcN)1 (Ino-P)1 <=> (GlcN)1 (Ino(acyl)-P)1. Reaction R05918. No gene is listed for this step.
Step 4: (GlcN)1 (Ino(acyl)-P)1 <=> (GlcN)1 (Ino(acyl)-P)1 (Man)1. Dolichyl phosphate D-mannose + G00145 <=> Dolichyl phosphate + G00146 (R05919, EC 2.4.1.-). Catalysed by GPI mannosyltransferase 1 subunit M: pigm (128382081); GPI mannosyltransferase 1 subunit X: pigx (128361759).
Step 5: (GlcN)1 (Ino(acyl)-P)1 (Man)1 <=> (GlcN)1 (Ino(acyl)-P)1 (Man)2. G00146 + Dolichyl phosphate D-mannose <=> G13128 + Dolichyl phosphate (R12350, EC 2.4.1.-). Catalysed by GPI mannosyltransferase 2: pigv (128366739).
Step 6: (GlcN)1 (Ino(acyl)-P)1 (Man)2 <=> (GlcN)1 (Ino(acyl)-P)1 (Man)2 (EtN)1 (P)1. G13128 + Phosphatidylethanolamine <=> G00148 + 1,2-Diacyl-sn-glycerol (R12351, EC 2.7.-.-). Catalysed by GPI ethanolamine phosphate transferase 1: pign (128382860).
Step 7: (GlcN)1 (Ino(acyl)-P)1 (Man)2 (EtN)1 (P)1 <=> (GlcN)1 (Ino(acyl)-P)1 (Man)3 (EtN)1 (P)1. Dolichyl phosphate D-mannose + G00148 <=> Dolichyl phosphate + G00149 (R05922, EC 2.4.1.-). Catalysed by GPI mannosyltransferase 3: pigb (128362837).
Step 8: (GlcN)1 (Ino(acyl)-P)1 (Man)3 (EtN)1 (P)1 <=> (GlcN)1 (Ino(acyl)-P)1 (Man)3 (EtN)2 (P)2. Phosphatidylethanolamine + G00149 <=> 1,2-Diacyl-sn-glycerol + G13044 (R08107, EC 2.7.-.-). Catalysed by GPI ethanolamine phosphate transferase 2/3 subunit F: pigf (128381417); GPI ethanolamine phosphate transferase 3 subunit O: pigo (128380221).
Step 9: (GlcN)1 (Ino(acyl)-P)1 (Man)3 (EtN)2 (P)2 <=> (GlcN)1 (Ino(acyl)-P)1 (Man)3 (EtN)3 (P)3. Phosphatidylethanolamine + G13044 <=> 1,2-Diacyl-sn-glycerol + G13152 (R12702, EC 2.7.-.-). Catalysed by GPI ethanolamine phosphate transferase 2/3 subunit F: pigf; ethanolamine phosphate transferase 2 subunit G: pigg (128363057).

[Reaction sequence 97]
Step 1: L-Glutamine <=> Carbamoyl phosphate. 2 ATP + L-Glutamine + HCO3- + H2O <=> 2 ADP + Orthophosphate + L-Glutamate + Carbamoyl phosphate (R00575, EC 6.3.5.5). Catalysed by carbamoyl-phosphate synthase / aspartate carbamoyltransferase / dihydroorotase: cad (128377168).
Step 2: Carbamoyl phosphate <=> N-Carbamoyl-L-aspartate. Carbamoyl phosphate + L-Aspartate <=> Orthophosphate + N-Carbamoyl-L-aspartate (R01397, EC 2.1.3.2). Catalysed by carbamoyl-phosphate synthase / aspartate carbamoyltransferase / dihydroorotase: cad.
Step 3: N-Carbamoyl-L-aspartate <=> (S)-Dihydroorotate. (S)-Dihydroorotate + H2O <=> N-Carbamoyl-L-aspartate (R01993, EC 3.5.2.3). Catalysed by carbamoyl-phosphate synthase / aspartate carbamoyltransferase / dihydroorotase: cad.
Step 4: (S)-Dihydroorotate <=> Orotate. (S)-Dihydroorotate + Quinone <=> Orotate + Hydroquinone (R01868, EC 1.3.5.2). Catalysed by dihydroorotate dehydrogenase: dhodh (128356678).
Step 5: Orotate + 5-Phospho-alpha-D-ribose 1-diphosphate <=> Orotidine 5'-phosphate. Orotidine 5'-phosphate + Diphosphate <=> Orotate + 5-Phospho-alpha-D-ribose 1-diphosphate (R01870, EC 2.4.2.10). Catalysed by uridine monophosphate synthetase: umps (128367844).
Step 6: Orotidine 5'-phosphate <=> UMP. Orotidine 5'-phosphate <=> UMP + CO2 (R00965, EC 4.1.1.23). Catalysed by uridine monophosphate synthetase: umps.

[Reaction sequence 98 (genes listed for only part of it)]
Step 1: Propanoyl-CoA <=> Propenoyl-CoA. Electron-transferring flavoprotein + Propanoyl-CoA <=> Reduced electron-transferring flavoprotein + Propenoyl-CoA (R04432, EC 1.3.8.1). Catalysed by butyryl-CoA dehydrogenase: acads. Alternatively: Propanoyl-CoA + Oxygen <=> Propenoyl-CoA + Hydrogen peroxide (R12356, EC 1.3.3.6). Catalysed by acyl-CoA oxidase: acox1, acox3.
Step 2: Propenoyl-CoA <=> 3-Hydroxypropionyl-CoA. 3-Hydroxypropionyl-CoA <=> Propenoyl-CoA + H2O (R03045, EC 4.2.1.17). Catalysed by enoyl-CoA hydratase: echs1; enoyl-CoA hydratase / 3-hydroxyacyl-CoA dehydrogenase / 3,2-trans-enoyl-CoA isomerase: ehhadh; enoyl-CoA hydratase / long-chain 3-hydroxyacyl-CoA dehydrogenase: hadhab.
Step 3: 3-Hydroxypropionyl-CoA <=> 3-Hydroxypropanoate. 3-Hydroxypropanoate + CoA <=> 3-Hydroxypropionyl-CoA + H2O (R03158, EC 3.1.2.4). Catalysed by 3-hydroxyisobutyryl-CoA hydrolase: hibch (128368111).
Step 4: 3-Hydroxypropanoate <=> 3-Oxopropanoate. Reaction R01608. No gene is listed for this step.
Step 5: 3-Oxopropanoate <=> Acetyl-CoA. 3-Oxopropanoate + CoA + NAD+ <=> Acetyl-CoA + CO2 + NADH + H+ (R00705, EC 1.2.1.18, 1.2.1.27). Catalysed by malonate-semialdehyde dehydrogenase (acetylating) / methylmalonate-semialdehyde dehydrogenase: aldh6a1 (128374873), 128377164. Alternatively: 3-Oxopropanoate + CoA + NADP+ <=> Acetyl-CoA + CO2 + NADPH + H+ (R00706, EC 1.2.1.18). Catalysed by malonate-semialdehyde dehydrogenase (acetylating) / methylmalonate-semialdehyde dehydrogenase: aldh6a1, 128377164.

[Reaction sequence 99 (genes listed for only part of it)]
Step 1: L-Glutamyl-tRNA(Glu) <=> (S)-4-Amino-5-oxopentanoate. Reaction R04109. No gene is listed for this step.
Step 2: (S)-4-Amino-5-oxopentanoate <=> 5-Aminolevulinate. Reaction R02272. No gene is listed for this step.
Step 3: 5-Aminolevulinate <=> Porphobilinogen. Reaction R00036 (alad), as in step 2 of reaction sequence 20.
Step 4: Porphobilinogen <=> Hydroxymethylbilane. Reaction R00084 (128360218), as in step 3 of reaction sequence 20.
Step 5: Hydroxymethylbilane <=> Uroporphyrinogen III. Reaction R03165 (uros), as in step 4 of reaction sequence 20.
Step 6: Uroporphyrinogen III <=> Coproporphyrinogen III. Reaction R03197 (urod), as in step 5 of reaction sequence 20.
Step 7: Coproporphyrinogen III <=> Coproporphyrin III. Coproporphyrinogen III + 3 Oxygen <=> Coproporphyrin III + 3 Hydrogen peroxide (R04178, EC 1.3.3.15). Catalysed by protoporphyrinogen/coproporphyrinogen III oxidase: ppox.
Step 8: Coproporphyrin III <=> Fe-coproporphyrin III. Fe-coproporphyrin III + 2 H+ <=> Coproporphyrin III + Fe2+ (R11329, EC 4.99.1.9). Catalysed by protoporphyrin/coproporphyrin ferrochelatase: fech.
Step 9: Fe-coproporphyrin III <=> Heme. Reaction R11522. No gene is listed for this step.

[Reaction sequence 100 (genes listed for only part of it)]
Step 1: Pregnenolone <=> 17alpha-Hydroxypregnenolone. Reaction R03783 (cyp17a1, 128384087), as in step 1 of reaction sequence 27.
Step 2: 17alpha-Hydroxypregnenolone <=> 17alpha-Hydroxyprogesterone. 17alpha-Hydroxypregnenolone + NAD+ <=> 17alpha-Hydroxyprogesterone + NADH + H+ (R03327, EC 1.1.1.145, 5.3.3.1). Catalysed by 3beta-hydroxy-Delta5-steroid dehydrogenase / steroid Delta-isomerase: hsd3b1.
Step 3: 17alpha-Hydroxyprogesterone <=> 5alpha-Pregnan-17alpha-ol-3,20-dione. 5alpha-Pregnan-17alpha-ol-3,20-dione + NADP+ <=> 17alpha-Hydroxyprogesterone + NADPH + H+ (R13215, EC 1.3.1.22). Catalysed by 3-oxo-5-alpha-steroid 4-dehydrogenase 1: srd5a1.
Step 4: 5alpha-Pregnan-17alpha-ol-3,20-dione <=> 5alpha-Pregnane-3alpha,17alpha-diol-20-one. Reaction R13216 or R13217. No gene is listed for this step.
Step 5: 5alpha-Pregnane-3alpha,17alpha-diol-20-one <=> Androsterone. 5alpha-Pregnane-3alpha,17alpha-diol-20-one + [Reduced NADPH---hemoprotein reductase] + Oxygen <=> Androsterone + Acetate + [Oxidized NADPH---hemoprotein reductase] + H2O (R13218, EC 1.14.14.32). Catalysed by steroid 17alpha-monooxygenase / 17alpha-hydroxyprogesterone deacetylase: cyp17a1, 128384087.
Step 6: Androsterone <=> Androstan-3alpha,17beta-diol. Androsterone + NADPH + H+ <=> Androstan-3alpha,17beta-diol + NADP+ (R13219, EC 1.1.1.64). Catalysed by testosterone 17beta-dehydrogenase (NADP+): hsd17b3.
Step 7: Androstan-3alpha,17beta-diol <=> Dihydrotestosterone. Androstan-3alpha,17beta-diol + NAD+ <=> Dihydrotestosterone + NADH + H+ (R04330, EC 1.1.1.-). Catalysed by 11-cis-retinol dehydrogenase / 3alpha-hydroxysteroid dehydrogenase: rdh5 (128356259).

[Reaction sequence 101 (genes listed for only part of it)]
Step 1: [Protein]-L-serine + UDP-N-acetyl-D-galactosamine <=> Tn antigen. UDP-N-acetyl-D-galactosamine + [Protein]-L-serine <=> UDP + Tn antigen (R05907, EC 2.4.1.41). Catalysed by polypeptide N-acetylgalactosaminyltransferase: 128353102, galnt2 (128356784), galnt18b (128357007), 128357665, galnt6 (128357781), 128358356, 128358906, 128359465, galnt17 (128360161), galnt9 (128365402), galnt1 (128365925), 128367635, galnt3 (128367897), galnt13 (128368031), 128371316, 128371317, galnt4 (128373702), galnt12 (128373703), 128374447, galnt16 (128375040), galnt14 (128377587), galnt7 (128381488), galnt11 (128382114).
Step 2: Tn antigen <=> Thomsen-Friedenreich antigen. UDP-D-galactose + Tn antigen <=> UDP + Thomsen-Friedenreich antigen (R05908, EC 2.4.1.122). Catalysed by glycoprotein-N-acetylgalactosamine 3-beta-galactosyltransferase: c1galt1lb (128354939), c1galt1la (128357948), 128373955, 128373956; C1GALT1-specific chaperone 1: c1galt1c1 (128363044).
Step 3: Thomsen-Friedenreich antigen <=> (Gal)1 (GalNAc)1 (GlcNAc)1 (Ser/Thr)1. UDP-N-acetyl-D-glucosamine + Thomsen-Friedenreich antigen <=> UDP + G00025 (R05912, EC 2.4.1.102). Catalysed by beta-1,3-galactosyl-O-glycosyl-glycoprotein beta-1,6-N-acetylglucosaminyltransferase: 128364919; N-acetylglucosaminyltransferase 3, mucin type: gcnt3 (128359409); beta-1,6-N-acetylglucosaminyltransferase 4: gcnt4a (128365003), 128379874.
Step 4: From the product of step 1: Tn antigen <=> (GalNAc)1 (GlcNAc)1 (Ser/Thr)1. Reaction R05909. No gene is listed for this step.
Step 5: (GalNAc)1 (GlcNAc)1 (Ser/Thr)1 <=> (GalNAc)1 (GlcNAc)2 (Ser/Thr)1. UDP-N-acetyl-D-glucosamine + G00028 <=> UDP + G00029 (R05915, EC 2.4.1.148). Catalysed by N-acetylglucosaminyltransferase 3, mucin type: gcnt3.
Step 6: From the product of step 1: Tn antigen <=> (GalNAc)1 (GlcNAc)1 (Ser/Thr)1. UDP-N-acetyl-D-glucosamine + Tn antigen <=> UDP + G00031 (R05910, EC 2.4.1.102). Catalysed by beta-1,3-galactosyl-O-glycosyl-glycoprotein beta-1,6-N-acetylglucosaminyltransferase: 128364919.

[Reaction sequence 102 (genes listed for only part of it)]
Step 1: L-Aspartate <=> Iminoaspartate. L-Aspartate + NAD+ <=> Iminoaspartate + NADH + H+ (R07410, EC 1.4.1.21). Catalysed by aspartate dehydrogenase: aspdh (128378739). Alternatively: L-Aspartate + NADP+ <=> Iminoaspartate + NADPH + H+ (R07407, EC 1.4.1.21). Catalysed by aspartate dehydrogenase: aspdh.
Step 2: Iminoaspartate <=> Quinolinate. Reaction R04292. No gene is listed for this step.
Step 3: Quinolinate <=> Nicotinate D-ribonucleotide. Reaction R03348 (128369824), as in step 7 of reaction sequence 21.
Step 4: Nicotinate D-ribonucleotide <=> Deamino-NAD+. Reaction R03005 (nmnat1, nmnat3, nmnat2), as in step 8 of reaction sequence 21.
Step 5: Deamino-NAD+ <=> NAD+. Reaction R00257 (nadsyn1), as in step 9 of reaction sequence 21.

[Reaction sequence 103]
Step 1: Octanoyl-[acp] <=> [Lipoyl-carrier protein E2]-N6-octanoyl-L-lysine. Octanoyl-[acp] + Lipoyl-carrier protein E2 <=> [Lipoyl-carrier protein E2]-N6-octanoyl-L-lysine + Acyl-carrier protein (R12427, EC 2.3.1.181). Catalysed by lipoyltransferase 1: lipt1.
Step 2: [Lipoyl-carrier protein E2]-N6-octanoyl-L-lysine <=> Enzyme N6-(dihydrolipoyl)lysine. [Lipoyl-carrier protein E2]-N6-octanoyl-L-lysine + [Fe-S] cluster scaffold protein carrying a [4Fe-4S]2+ cluster + 2 S-Adenosyl-L-methionine + 2 Reduced [2Fe-2S] ferredoxin + 8 H+ <=> Enzyme N6-(dihydrolipoyl)lysine + [Fe-S] cluster scaffold protein + 2 Hydrogen sulfide + 4 Fe2+ + 2 L-Methionine + 2 5'-Deoxyadenosine + 2 Oxidized [2Fe-2S] ferredoxin (R12423, EC 2.8.1.8). Catalysed by lipoyl synthase: lias.
Step 3: From the substrate of step 1: Octanoyl-[acp] <=> [Glycine cleavage system H]-N6-octanoyl-L-lysine. Reaction R12428 (lipt2), as in step 1 of reaction sequence 80.
Step 4: [Glycine cleavage system H]-N6-octanoyl-L-lysine <=> Dihydrolipoylprotein. Reaction R12424 (lias), as in step 2 of reaction sequence 80.

[Reaction sequence 104 (genes listed for only part of it)]
Step 1: Betaine <=> N,N-Dimethylglycine. Reaction R13016. No gene is listed for this step.
Step 2: N,N-Dimethylglycine <=> Sarcosine. Reaction R01565 (dmgdh), as in step 2 of reaction sequence 81.
Step 3: Sarcosine <=> Glycine. Sarcosine + H2O + Oxygen <=> Glycine + Formaldehyde + Hydrogen peroxide (R00610, EC 1.5.3.1). Catalysed by sarcosine oxidase / L-pipecolate oxidase: pipox (128360802).
Step 4: Glycine <=> L-Serine. Reaction R00945 (shmt2, 128356960, shmt1), as in step 1 of reaction sequence 38.
Step 5: L-Serine <=> Pyruvate. L-Serine <=> Pyruvate + Ammonia (R00220, EC 4.3.1.17, 4.3.1.19). Catalysed by threonine dehydratase: 128373357; L-serine/L-threonine ammonia-lyase: 128365120, sdsl (128375517).

[Reaction sequence 105]
Step 1: Progesterone <=> 11-Deoxycorticosterone. Progesterone + [Reduced NADPH---hemoprotein reductase] + Oxygen <=> 11-Deoxycorticosterone + [Oxidized NADPH---hemoprotein reductase] + H2O (R02213, EC 1.14.14.16). Catalysed by steroid 21-monooxygenase: cyp21a2.

Name of this pathway: Metabolic pathways - Scomber japonicus (chub mackerel)
KEGG pathway sjo01100
